One subsystem of Bacteroides_thetaiotaomicron_VPI_5482&Escherichia_coli_str_K_12_substr_MG1655 (Aruldoss-Immanuel/Community_model), a genome-scale metabolic model of Bacteroides thetaiotaomicron: 964 reactions and 72 genes (part 8 of 12).

460. Alpha-L-fucosidase, mucin-type O-glycans, extracellular
   mucin-type O-glycan No 86 + H2O => mucin-type O-glycan No 110 + L-fucose  (e org1)
   Genes: 226186.12.peg.1663_org1 or 226186.12.peg.1891_org1 or 226186.12.peg.2256_org1 or 226186.12.peg.3020_org1 or 226186.12.peg.3725_org1 or 226186.12.peg.3861_org1 or 226186.12.peg.4021_org1 or 226186.12.peg.4203_org1 or 226186.12.peg.4792_org1

461. Alpha-L-fucosidase, mucin-type O-glycans, extracellular
   mucin-type O-glycan No 38 + H2O => mucin-type O-glycan No 84 + L-fucose  (e org1)
   Genes: 226186.12.peg.1663_org1 or 226186.12.peg.1891_org1 or 226186.12.peg.2256_org1 or 226186.12.peg.3020_org1 or 226186.12.peg.3725_org1 or 226186.12.peg.3861_org1 or 226186.12.peg.4021_org1 or 226186.12.peg.4203_org1 or 226186.12.peg.4792_org1

462. Alpha-L-fucosidase, mucin-type O-glycans, extracellular
   mucin-type O-glycan No 38 + H2O => mucin-type O-glycan No 87 + L-fucose  (e org1)
   Genes: 226186.12.peg.1663_org1 or 226186.12.peg.1891_org1 or 226186.12.peg.2256_org1 or 226186.12.peg.3020_org1 or 226186.12.peg.3725_org1 or 226186.12.peg.3861_org1 or 226186.12.peg.4021_org1 or 226186.12.peg.4203_org1 or 226186.12.peg.4792_org1

463. Alpha-L-fucosidase, mucin-type O-glycans, extracellular
   mucin-type O-glycan No 87 + H2O => mucin-type O-glycan No 109 + L-fucose  (e org1)
   Genes: 226186.12.peg.1663_org1 or 226186.12.peg.1891_org1 or 226186.12.peg.2256_org1 or 226186.12.peg.3020_org1 or 226186.12.peg.3725_org1 or 226186.12.peg.3861_org1 or 226186.12.peg.4021_org1 or 226186.12.peg.4203_org1 or 226186.12.peg.4792_org1

464. Alpha-L-fucosidase, mucin-type O-glycans, extracellular
   mucin-type O-glycan No 40 + H2O => mucin-type O-glycan No 80 + L-fucose  (e org1)
   Genes: 226186.12.peg.1663_org1 or 226186.12.peg.1891_org1 or 226186.12.peg.2256_org1 or 226186.12.peg.3020_org1 or 226186.12.peg.3725_org1 or 226186.12.peg.3861_org1 or 226186.12.peg.4021_org1 or 226186.12.peg.4203_org1 or 226186.12.peg.4792_org1

465. Beta-galactosidase, mucin-type O-glycans, extracellular
   mucin-type O-glycan No 80 + H2O => mucin-type O-glycan No 149 + D-Galactose  (e org1)
   Genes: 226186.12.peg.289_org1 or 226186.12.peg.461_org1 or 226186.12.peg.773_org1 or 226186.12.peg.1000_org1 or 226186.12.peg.1009_org1 or 226186.12.peg.1010_org1 or 226186.12.peg.1013_org1 or 226186.12.peg.1664_org1 or 226186.12.peg.1815_org1 or (226186.12.peg.2254_org1 and 226186.12.peg.2255_org1) or 226186.12.peg.2721_org1 or 226186.12.peg.2969_org1 or 226186.12.peg.3019_org1 or 226186.12.peg.3153_org1 or 226186.12.peg.3177_org1 or 226186.12.peg.3241_org1 or 226186.12.peg.3359_org1 or 226186.12.peg.3360_org1 or 226186.12.peg.3407_org1 or 226186.12.peg.3577_org1 or 226186.12.peg.3714_org1 or 226186.12.peg.4112_org1 or 226186.12.peg.4218_org1 or 226186.12.peg.4219_org1 or 226186.12.peg.4223_org1 or 226186.12.peg.4227_org1 or 226186.12.peg.4248_org1 or 226186.12.peg.4312_org1 or 226186.12.peg.4748_org1 or 226186.12.peg.4765_org1

466. Beta-N-acetylhexosaminidase, mucin-type O-glycans, extracellular
   mucin-type O-glycan No 149 + H2O => mucin-type O-glycan No 143 + N-acetyl-D-glucosamine  (e org1)
   Genes: 226186.12.peg.191_org1 or 226186.12.peg.456_org1 or 226186.12.peg.459_org1 or 226186.12.peg.460_org1 or 226186.12.peg.507_org1 or 226186.12.peg.1068_org1 or 226186.12.peg.1659_org1 or 226186.12.peg.1665_org1 or 226186.12.peg.2501_org1 or 226186.12.peg.2517_org1 or 226186.12.peg.3240_org1 or 226186.12.peg.3657_org1 or 226186.12.peg.3930_org1 or 226186.12.peg.4413_org1 or 226186.12.peg.4472_org1 or 226186.12.peg.4761_org1

467. Alpha-L-fucosidase, mucin-type O-glycans, extracellular
   mucin-type O-glycan No 149 + H2O => mucin-type O-glycan No 154 + L-fucose  (e org1)
   Genes: 226186.12.peg.1663_org1 or 226186.12.peg.1891_org1 or 226186.12.peg.2256_org1 or 226186.12.peg.3020_org1 or 226186.12.peg.3725_org1 or 226186.12.peg.3861_org1 or 226186.12.peg.4021_org1 or 226186.12.peg.4203_org1 or 226186.12.peg.4792_org1

468. Beta-N-acetylhexosaminidase, mucin-type O-glycans, extracellular
   mucin-type O-glycan No 80 + H2O => mucin-type O-glycan No 28 + N-acetyl-D-glucosamine  (e org1)
   Genes: 226186.12.peg.191_org1 or 226186.12.peg.456_org1 or 226186.12.peg.459_org1 or 226186.12.peg.460_org1 or 226186.12.peg.507_org1 or 226186.12.peg.1068_org1 or 226186.12.peg.1659_org1 or 226186.12.peg.1665_org1 or 226186.12.peg.2501_org1 or 226186.12.peg.2517_org1 or 226186.12.peg.3240_org1 or 226186.12.peg.3657_org1 or 226186.12.peg.3930_org1 or 226186.12.peg.4413_org1 or 226186.12.peg.4472_org1 or 226186.12.peg.4761_org1

469. Alpha-L-fucosidase, mucin-type O-glycans, extracellular
   mucin-type O-glycan No 80 + H2O => mucin-type O-glycan No 83 + L-fucose  (e org1)
   Genes: 226186.12.peg.1663_org1 or 226186.12.peg.1891_org1 or 226186.12.peg.2256_org1 or 226186.12.peg.3020_org1 or 226186.12.peg.3725_org1 or 226186.12.peg.3861_org1 or 226186.12.peg.4021_org1 or 226186.12.peg.4203_org1 or 226186.12.peg.4792_org1

470. Alpha-L-fucosidase, mucin-type O-glycans, extracellular
   mucin-type O-glycan No 40 + H2O => mucin-type O-glycan No 32 + L-fucose  (e org1)
   Genes: 226186.12.peg.1663_org1 or 226186.12.peg.1891_org1 or 226186.12.peg.2256_org1 or 226186.12.peg.3020_org1 or 226186.12.peg.3725_org1 or 226186.12.peg.3861_org1 or 226186.12.peg.4021_org1 or 226186.12.peg.4203_org1 or 226186.12.peg.4792_org1

471. Alpha-L-fucosidase, mucin-type O-glycans, extracellular
   mucin-type O-glycan No 41 + H2O => mucin-type O-glycan No 89 + L-fucose  (e org1)
   Genes: 226186.12.peg.1663_org1 or 226186.12.peg.1891_org1 or 226186.12.peg.2256_org1 or 226186.12.peg.3020_org1 or 226186.12.peg.3725_org1 or 226186.12.peg.3861_org1 or 226186.12.peg.4021_org1 or 226186.12.peg.4203_org1 or 226186.12.peg.4792_org1

472. Beta-N-acetylhexosaminidase, mucin-type O-glycans, extracellular
   mucin-type O-glycan No 89 + H2O => mucin-type O-glycan No 109 + N-acetyl-D-glucosamine  (e org1)
   Genes: 226186.12.peg.191_org1 or 226186.12.peg.456_org1 or 226186.12.peg.459_org1 or 226186.12.peg.460_org1 or 226186.12.peg.507_org1 or 226186.12.peg.1068_org1 or 226186.12.peg.1659_org1 or 226186.12.peg.1665_org1 or 226186.12.peg.2501_org1 or 226186.12.peg.2517_org1 or 226186.12.peg.3240_org1 or 226186.12.peg.3657_org1 or 226186.12.peg.3930_org1 or 226186.12.peg.4413_org1 or 226186.12.peg.4472_org1 or 226186.12.peg.4761_org1

473. Alpha-L-fucosidase, mucin-type O-glycans, extracellular
   mucin-type O-glycan No 42 + H2O => mucin-type O-glycan No 104 + L-fucose  (e org1)
   Genes: 226186.12.peg.1663_org1 or 226186.12.peg.1891_org1 or 226186.12.peg.2256_org1 or 226186.12.peg.3020_org1 or 226186.12.peg.3725_org1 or 226186.12.peg.3861_org1 or 226186.12.peg.4021_org1 or 226186.12.peg.4203_org1 or 226186.12.peg.4792_org1

474. Alpha-galactosidase, mucin-type O-glycans, extracellular
   mucin-type O-glycan No 104 + H2O => mucin-type O-glycan No 91 + D-Galactose  (e org1)
   Genes: 226186.12.peg.2706_org1 or 226186.12.peg.2898_org1 or 226186.12.peg.3123_org1 or 226186.12.peg.3194_org1 or 226186.12.peg.3651_org1 or 226186.12.peg.4224_org1

475. Alpha-galactosidase, mucin-type O-glycans, extracellular
   mucin-type O-glycan No 104 + H2O => mucin-type O-glycan No 96 + D-Galactose  (e org1)
   Genes: 226186.12.peg.2706_org1 or 226186.12.peg.2898_org1 or 226186.12.peg.3123_org1 or 226186.12.peg.3194_org1 or 226186.12.peg.3651_org1 or 226186.12.peg.4224_org1

476. Alpha-L-fucosidase, mucin-type O-glycans, extracellular
   mucin-type O-glycan No 104 + H2O => mucin-type O-glycan No 114 + L-fucose  (e org1)
   Genes: 226186.12.peg.1663_org1 or 226186.12.peg.1891_org1 or 226186.12.peg.2256_org1 or 226186.12.peg.3020_org1 or 226186.12.peg.3725_org1 or 226186.12.peg.3861_org1 or 226186.12.peg.4021_org1 or 226186.12.peg.4203_org1 or 226186.12.peg.4792_org1

477. Alpha-galactosidase, mucin-type O-glycans, extracellular
   mucin-type O-glycan No 114 + H2O => mucin-type O-glycan No 112 + D-Galactose  (e org1)
   Genes: 226186.12.peg.2706_org1 or 226186.12.peg.2898_org1 or 226186.12.peg.3123_org1 or 226186.12.peg.3194_org1 or 226186.12.peg.3651_org1 or 226186.12.peg.4224_org1

478. Alpha-galactosidase, mucin-type O-glycans, extracellular
   mucin-type O-glycan No 114 + H2O => mucin-type O-glycan No 97 + D-Galactose  (e org1)
   Genes: 226186.12.peg.2706_org1 or 226186.12.peg.2898_org1 or 226186.12.peg.3123_org1 or 226186.12.peg.3194_org1 or 226186.12.peg.3651_org1 or 226186.12.peg.4224_org1

479. Alpha-L-fucosidase, mucin-type O-glycans, extracellular
   mucin-type O-glycan No 42 + H2O => mucin-type O-glycan No 105 + L-fucose  (e org1)
   Genes: 226186.12.peg.1663_org1 or 226186.12.peg.1891_org1 or 226186.12.peg.2256_org1 or 226186.12.peg.3020_org1 or 226186.12.peg.3725_org1 or 226186.12.peg.3861_org1 or 226186.12.peg.4021_org1 or 226186.12.peg.4203_org1 or 226186.12.peg.4792_org1

480. Alpha-galactosidase, mucin-type O-glycans, extracellular
   mucin-type O-glycan No 105 + H2O => mucin-type O-glycan No 94 + D-Galactose  (e org1)
   Genes: 226186.12.peg.2706_org1 or 226186.12.peg.2898_org1 or 226186.12.peg.3123_org1 or 226186.12.peg.3194_org1 or 226186.12.peg.3651_org1 or 226186.12.peg.4224_org1

481. Alpha-galactosidase, mucin-type O-glycans, extracellular
   mucin-type O-glycan No 105 + H2O => mucin-type O-glycan No 95 + D-Galactose  (e org1)
   Genes: 226186.12.peg.2706_org1 or 226186.12.peg.2898_org1 or 226186.12.peg.3123_org1 or 226186.12.peg.3194_org1 or 226186.12.peg.3651_org1 or 226186.12.peg.4224_org1

482. Alpha-L-fucosidase, mucin-type O-glycans, extracellular
   mucin-type O-glycan No 105 + H2O => mucin-type O-glycan No 114 + L-fucose  (e org1)
   Genes: 226186.12.peg.1663_org1 or 226186.12.peg.1891_org1 or 226186.12.peg.2256_org1 or 226186.12.peg.3020_org1 or 226186.12.peg.3725_org1 or 226186.12.peg.3861_org1 or 226186.12.peg.4021_org1 or 226186.12.peg.4203_org1 or 226186.12.peg.4792_org1

483. Alpha-L-fucosidase, mucin-type O-glycans, extracellular
   mucin-type O-glycan No 47 + H2O => mucin-type O-glycan No 82 + L-fucose  (e org1)
   Genes: 226186.12.peg.1663_org1 or 226186.12.peg.1891_org1 or 226186.12.peg.2256_org1 or 226186.12.peg.3020_org1 or 226186.12.peg.3725_org1 or 226186.12.peg.3861_org1 or 226186.12.peg.4021_org1 or 226186.12.peg.4203_org1 or 226186.12.peg.4792_org1

484. Alpha-N-acetylglucosaminidase, mucin-type O-glycans, extracellular
   mucin-type O-glycan No 82 + H2O => mucin-type O-glycan No 46 + N-acetyl-D-glucosamine  (e org1)
   Genes: 226186.12.peg.437_org1 or 226186.12.peg.3649_org1 or 226186.12.peg.4436_org1

485. Beta-galactosidase, mucin-type O-glycans, extracellular
   mucin-type O-glycan No 82 + H2O => mucin-type O-glycan No 153 + D-Galactose  (e org1)
   Genes: 226186.12.peg.289_org1 or 226186.12.peg.461_org1 or 226186.12.peg.773_org1 or 226186.12.peg.1000_org1 or 226186.12.peg.1009_org1 or 226186.12.peg.1010_org1 or 226186.12.peg.1013_org1 or 226186.12.peg.1664_org1 or 226186.12.peg.1815_org1 or (226186.12.peg.2254_org1 and 226186.12.peg.2255_org1) or 226186.12.peg.2721_org1 or 226186.12.peg.2969_org1 or 226186.12.peg.3019_org1 or 226186.12.peg.3153_org1 or 226186.12.peg.3177_org1 or 226186.12.peg.3241_org1 or 226186.12.peg.3359_org1 or 226186.12.peg.3360_org1 or 226186.12.peg.3407_org1 or 226186.12.peg.3577_org1 or 226186.12.peg.3714_org1 or 226186.12.peg.4112_org1 or 226186.12.peg.4218_org1 or 226186.12.peg.4219_org1 or 226186.12.peg.4223_org1 or 226186.12.peg.4227_org1 or 226186.12.peg.4248_org1 or 226186.12.peg.4312_org1 or 226186.12.peg.4748_org1 or 226186.12.peg.4765_org1

486. Alpha-N-acetylglucosaminidase, mucin-type O-glycans, extracellular
   mucin-type O-glycan No 153 + H2O => N-acetyl-D-glucosamine + F1alpha  (e org1)
   Genes: 226186.12.peg.437_org1 or 226186.12.peg.3649_org1 or 226186.12.peg.4436_org1

487. Alpha-L-fucosidase, mucin-type O-glycans, extracellular
   mucin-type O-glycan No 50 + H2O => mucin-type O-glycan No 48 + L-fucose  (e org1)
   Genes: 226186.12.peg.1663_org1 or 226186.12.peg.1891_org1 or 226186.12.peg.2256_org1 or 226186.12.peg.3020_org1 or 226186.12.peg.3725_org1 or 226186.12.peg.3861_org1 or 226186.12.peg.4021_org1 or 226186.12.peg.4203_org1 or 226186.12.peg.4792_org1

488. Beta-galactosidase, mucin-type O-glycans, extracellular
   mucin-type O-glycan No 48 + H2O => D-Galactose + sialyl-Tn antigen  (e org1)
   Genes: 226186.12.peg.289_org1 or 226186.12.peg.461_org1 or 226186.12.peg.773_org1 or 226186.12.peg.1000_org1 or 226186.12.peg.1009_org1 or 226186.12.peg.1010_org1 or 226186.12.peg.1013_org1 or 226186.12.peg.1664_org1 or 226186.12.peg.1815_org1 or (226186.12.peg.2254_org1 and 226186.12.peg.2255_org1) or 226186.12.peg.2721_org1 or 226186.12.peg.2969_org1 or 226186.12.peg.3019_org1 or 226186.12.peg.3153_org1 or 226186.12.peg.3177_org1 or 226186.12.peg.3241_org1 or 226186.12.peg.3359_org1 or 226186.12.peg.3360_org1 or 226186.12.peg.3407_org1 or 226186.12.peg.3577_org1 or 226186.12.peg.3714_org1 or 226186.12.peg.4112_org1 or 226186.12.peg.4218_org1 or 226186.12.peg.4219_org1 or 226186.12.peg.4223_org1 or 226186.12.peg.4227_org1 or 226186.12.peg.4248_org1 or 226186.12.peg.4312_org1 or 226186.12.peg.4748_org1 or 226186.12.peg.4765_org1

489. Sialidase, mucin-type O-glycans, extracellular
   mucin-type O-glycan No 48 + H2O => T antigen (core 1) + N-acetylneuraminate  (e org1)
   Genes: 226186.12.peg.455_org1 or 226186.12.peg.2798_org1 or 226186.12.peg.3667_org1

490. Alpha-L-fucosidase, mucin-type O-glycans, extracellular
   mucin-type O-glycan No 56 + H2O => mucin-type O-glycan No 106 + L-fucose  (e org1)
   Genes: 226186.12.peg.1663_org1 or 226186.12.peg.1891_org1 or 226186.12.peg.2256_org1 or 226186.12.peg.3020_org1 or 226186.12.peg.3725_org1 or 226186.12.peg.3861_org1 or 226186.12.peg.4021_org1 or 226186.12.peg.4203_org1 or 226186.12.peg.4792_org1

491. Alpha-galactosidase, mucin-type O-glycans, extracellular
   mucin-type O-glycan No 106 + H2O => mucin-type O-glycan No 99 + D-Galactose  (e org1)
   Genes: 226186.12.peg.2706_org1 or 226186.12.peg.2898_org1 or 226186.12.peg.3123_org1 or 226186.12.peg.3194_org1 or 226186.12.peg.3651_org1 or 226186.12.peg.4224_org1

492. Beta-galactosidase, mucin-type O-glycans, extracellular
   mucin-type O-glycan No 106 + H2O => mucin-type O-glycan No 172 + D-Galactose  (e org1)
   Genes: 226186.12.peg.289_org1 or 226186.12.peg.461_org1 or 226186.12.peg.773_org1 or 226186.12.peg.1000_org1 or 226186.12.peg.1009_org1 or 226186.12.peg.1010_org1 or 226186.12.peg.1013_org1 or 226186.12.peg.1664_org1 or 226186.12.peg.1815_org1 or (226186.12.peg.2254_org1 and 226186.12.peg.2255_org1) or 226186.12.peg.2721_org1 or 226186.12.peg.2969_org1 or 226186.12.peg.3019_org1 or 226186.12.peg.3153_org1 or 226186.12.peg.3177_org1 or 226186.12.peg.3241_org1 or 226186.12.peg.3359_org1 or 226186.12.peg.3360_org1 or 226186.12.peg.3407_org1 or 226186.12.peg.3577_org1 or 226186.12.peg.3714_org1 or 226186.12.peg.4112_org1 or 226186.12.peg.4218_org1 or 226186.12.peg.4219_org1 or 226186.12.peg.4223_org1 or 226186.12.peg.4227_org1 or 226186.12.peg.4248_org1 or 226186.12.peg.4312_org1 or 226186.12.peg.4748_org1 or 226186.12.peg.4765_org1

493. Alpha-galactosidase, mucin-type O-glycans, extracellular
   mucin-type O-glycan No 172 + H2O => mucin-type O-glycan No 161 + D-Galactose  (e org1)
   Genes: 226186.12.peg.2706_org1 or 226186.12.peg.2898_org1 or 226186.12.peg.3123_org1 or 226186.12.peg.3194_org1 or 226186.12.peg.3651_org1 or 226186.12.peg.4224_org1

494. Alpha-L-fucosidase, mucin-type O-glycans, extracellular
   mucin-type O-glycan No 172 + H2O => mucin-type O-glycan No 173 + L-fucose  (e org1)
   Genes: 226186.12.peg.1663_org1 or 226186.12.peg.1891_org1 or 226186.12.peg.2256_org1 or 226186.12.peg.3020_org1 or 226186.12.peg.3725_org1 or 226186.12.peg.3861_org1 or 226186.12.peg.4021_org1 or 226186.12.peg.4203_org1 or 226186.12.peg.4792_org1

495. Alpha-galactosidase, mucin-type O-glycans, extracellular
   mucin-type O-glycan No 173 + H2O => mucin-type O-glycan No 163 + D-Galactose  (e org1)
   Genes: 226186.12.peg.2706_org1 or 226186.12.peg.2898_org1 or 226186.12.peg.3123_org1 or 226186.12.peg.3194_org1 or 226186.12.peg.3651_org1 or 226186.12.peg.4224_org1

496. Alpha-L-fucosidase, mucin-type O-glycans, extracellular
   mucin-type O-glycan No 106 + H2O => mucin-type O-glycan No 115 + L-fucose  (e org1)
   Genes: 226186.12.peg.1663_org1 or 226186.12.peg.1891_org1 or 226186.12.peg.2256_org1 or 226186.12.peg.3020_org1 or 226186.12.peg.3725_org1 or 226186.12.peg.3861_org1 or 226186.12.peg.4021_org1 or 226186.12.peg.4203_org1 or 226186.12.peg.4792_org1

497. Alpha-galactosidase, mucin-type O-glycans, extracellular
   mucin-type O-glycan No 115 + H2O => mucin-type O-glycan No 113 + D-Galactose  (e org1)
   Genes: 226186.12.peg.2706_org1 or 226186.12.peg.2898_org1 or 226186.12.peg.3123_org1 or 226186.12.peg.3194_org1 or 226186.12.peg.3651_org1 or 226186.12.peg.4224_org1

498. Beta-galactosidase, mucin-type O-glycans, extracellular
   mucin-type O-glycan No 115 + H2O => mucin-type O-glycan No 173 + D-Galactose  (e org1)
   Genes: 226186.12.peg.289_org1 or 226186.12.peg.461_org1 or 226186.12.peg.773_org1 or 226186.12.peg.1000_org1 or 226186.12.peg.1009_org1 or 226186.12.peg.1010_org1 or 226186.12.peg.1013_org1 or 226186.12.peg.1664_org1 or 226186.12.peg.1815_org1 or (226186.12.peg.2254_org1 and 226186.12.peg.2255_org1) or 226186.12.peg.2721_org1 or 226186.12.peg.2969_org1 or 226186.12.peg.3019_org1 or 226186.12.peg.3153_org1 or 226186.12.peg.3177_org1 or 226186.12.peg.3241_org1 or 226186.12.peg.3359_org1 or 226186.12.peg.3360_org1 or 226186.12.peg.3407_org1 or 226186.12.peg.3577_org1 or 226186.12.peg.3714_org1 or 226186.12.peg.4112_org1 or 226186.12.peg.4218_org1 or 226186.12.peg.4219_org1 or 226186.12.peg.4223_org1 or 226186.12.peg.4227_org1 or 226186.12.peg.4248_org1 or 226186.12.peg.4312_org1 or 226186.12.peg.4748_org1 or 226186.12.peg.4765_org1

499. Alpha-L-fucosidase, mucin-type O-glycans, extracellular
   mucin-type O-glycan No 56 + H2O => mucin-type O-glycan No 107 + L-fucose  (e org1)
   Genes: 226186.12.peg.1663_org1 or 226186.12.peg.1891_org1 or 226186.12.peg.2256_org1 or 226186.12.peg.3020_org1 or 226186.12.peg.3725_org1 or 226186.12.peg.3861_org1 or 226186.12.peg.4021_org1 or 226186.12.peg.4203_org1 or 226186.12.peg.4792_org1

500. Alpha-galactosidase, mucin-type O-glycans, extracellular
   mucin-type O-glycan No 107 + H2O => mucin-type O-glycan No 98 + D-Galactose  (e org1)
   Genes: 226186.12.peg.2706_org1 or 226186.12.peg.2898_org1 or 226186.12.peg.3123_org1 or 226186.12.peg.3194_org1 or 226186.12.peg.3651_org1 or 226186.12.peg.4224_org1

501. Alpha-L-fucosidase, mucin-type O-glycans, extracellular
   mucin-type O-glycan No 107 + H2O => mucin-type O-glycan No 115 + L-fucose  (e org1)
   Genes: 226186.12.peg.1663_org1 or 226186.12.peg.1891_org1 or 226186.12.peg.2256_org1 or 226186.12.peg.3020_org1 or 226186.12.peg.3725_org1 or 226186.12.peg.3861_org1 or 226186.12.peg.4021_org1 or 226186.12.peg.4203_org1 or 226186.12.peg.4792_org1

502. Alpha-L-fucosidase, mucin-type O-glycans, extracellular
   mucin-type O-glycan No 59 + H2O => mucin-type O-glycan No 8 + L-fucose  (e org1)
   Genes: 226186.12.peg.1663_org1 or 226186.12.peg.1891_org1 or 226186.12.peg.2256_org1 or 226186.12.peg.3020_org1 or 226186.12.peg.3725_org1 or 226186.12.peg.3861_org1 or 226186.12.peg.4021_org1 or 226186.12.peg.4203_org1 or 226186.12.peg.4792_org1

503. Sialidase, mucin-type O-glycans, extracellular
   mucin-type O-glycan No 8 + H2O => mucin-type O-glycan No 101 + N-acetylneuraminate  (e org1)
   Genes: 226186.12.peg.455_org1 or 226186.12.peg.2798_org1 or 226186.12.peg.3667_org1

504. Beta-galactosidase, mucin-type O-glycans, extracellular
   mucin-type O-glycan No 101 + H2O => mucin-type O-glycan No 167 + D-Galactose  (e org1)
   Genes: 226186.12.peg.289_org1 or 226186.12.peg.461_org1 or 226186.12.peg.773_org1 or 226186.12.peg.1000_org1 or 226186.12.peg.1009_org1 or 226186.12.peg.1010_org1 or 226186.12.peg.1013_org1 or 226186.12.peg.1664_org1 or 226186.12.peg.1815_org1 or (226186.12.peg.2254_org1 and 226186.12.peg.2255_org1) or 226186.12.peg.2721_org1 or 226186.12.peg.2969_org1 or 226186.12.peg.3019_org1 or 226186.12.peg.3153_org1 or 226186.12.peg.3177_org1 or 226186.12.peg.3241_org1 or 226186.12.peg.3359_org1 or 226186.12.peg.3360_org1 or 226186.12.peg.3407_org1 or 226186.12.peg.3577_org1 or 226186.12.peg.3714_org1 or 226186.12.peg.4112_org1 or 226186.12.peg.4218_org1 or 226186.12.peg.4219_org1 or 226186.12.peg.4223_org1 or 226186.12.peg.4227_org1 or 226186.12.peg.4248_org1 or 226186.12.peg.4312_org1 or 226186.12.peg.4748_org1 or 226186.12.peg.4765_org1

505. Beta-N-acetylhexosaminidase, mucin-type O-glycans, extracellular
   mucin-type O-glycan No 167 + H2O => mucin-type O-glycan No 124 + N-acetyl-D-glucosamine  (e org1)
   Genes: 226186.12.peg.191_org1 or 226186.12.peg.456_org1 or 226186.12.peg.459_org1 or 226186.12.peg.460_org1 or 226186.12.peg.507_org1 or 226186.12.peg.1068_org1 or 226186.12.peg.1659_org1 or 226186.12.peg.1665_org1 or 226186.12.peg.2501_org1 or 226186.12.peg.2517_org1 or 226186.12.peg.3240_org1 or 226186.12.peg.3657_org1 or 226186.12.peg.3930_org1 or 226186.12.peg.4413_org1 or 226186.12.peg.4472_org1 or 226186.12.peg.4761_org1

506. Sialidase, mucin-type O-glycans, extracellular
   mucin-type O-glycan No 124 + H2O => mucin-type O-glycan No 20 + N-acetylneuraminate  (e org1)
   Genes: 226186.12.peg.455_org1 or 226186.12.peg.2798_org1 or 226186.12.peg.3667_org1

507. Sialidase, mucin-type O-glycans, extracellular
   mucin-type O-glycan No 167 + H2O => mucin-type O-glycan No 16 + N-acetylneuraminate  (e org1)
   Genes: 226186.12.peg.455_org1 or 226186.12.peg.2798_org1 or 226186.12.peg.3667_org1

508. Beta-N-acetylhexosaminidase, mucin-type O-glycans, extracellular
   mucin-type O-glycan No 16 + H2O => mucin-type O-glycan No 20 + N-acetyl-D-glucosamine  (e org1)
   Genes: 226186.12.peg.191_org1 or 226186.12.peg.456_org1 or 226186.12.peg.459_org1 or 226186.12.peg.460_org1 or 226186.12.peg.507_org1 or 226186.12.peg.1068_org1 or 226186.12.peg.1659_org1 or 226186.12.peg.1665_org1 or 226186.12.peg.2501_org1 or 226186.12.peg.2517_org1 or 226186.12.peg.3240_org1 or 226186.12.peg.3657_org1 or 226186.12.peg.3930_org1 or 226186.12.peg.4413_org1 or 226186.12.peg.4472_org1 or 226186.12.peg.4761_org1

509. Sialidase, mucin-type O-glycans, extracellular
   mucin-type O-glycan No 101 + H2O => mucin-type O-glycan No 58 + N-acetylneuraminate  (e org1)
   Genes: 226186.12.peg.455_org1 or 226186.12.peg.2798_org1 or 226186.12.peg.3667_org1

510. Beta-galactosidase, mucin-type O-glycans, extracellular
   mucin-type O-glycan No 58 + H2O => mucin-type O-glycan No 16 + D-Galactose  (e org1)
   Genes: 226186.12.peg.289_org1 or 226186.12.peg.461_org1 or 226186.12.peg.773_org1 or 226186.12.peg.1000_org1 or 226186.12.peg.1009_org1 or 226186.12.peg.1010_org1 or 226186.12.peg.1013_org1 or 226186.12.peg.1664_org1 or 226186.12.peg.1815_org1 or (226186.12.peg.2254_org1 and 226186.12.peg.2255_org1) or 226186.12.peg.2721_org1 or 226186.12.peg.2969_org1 or 226186.12.peg.3019_org1 or 226186.12.peg.3153_org1 or 226186.12.peg.3177_org1 or 226186.12.peg.3241_org1 or 226186.12.peg.3359_org1 or 226186.12.peg.3360_org1 or 226186.12.peg.3407_org1 or 226186.12.peg.3577_org1 or 226186.12.peg.3714_org1 or 226186.12.peg.4112_org1 or 226186.12.peg.4218_org1 or 226186.12.peg.4219_org1 or 226186.12.peg.4223_org1 or 226186.12.peg.4227_org1 or 226186.12.peg.4248_org1 or 226186.12.peg.4312_org1 or 226186.12.peg.4748_org1 or 226186.12.peg.4765_org1

511. Sialidase, mucin-type O-glycans, extracellular
   mucin-type O-glycan No 8 + H2O => mucin-type O-glycan No 132 + N-acetylneuraminate  (e org1)
   Genes: 226186.12.peg.455_org1 or 226186.12.peg.2798_org1 or 226186.12.peg.3667_org1

512. Sialidase, mucin-type O-glycans, extracellular
   mucin-type O-glycan No 132 + H2O => mucin-type O-glycan No 58 + N-acetylneuraminate  (e org1)
   Genes: 226186.12.peg.455_org1 or 226186.12.peg.2798_org1 or 226186.12.peg.3667_org1

513. Alpha-L-fucosidase, mucin-type O-glycans, extracellular
   mucin-type O-glycan No 60 + H2O => mucin-type O-glycan No 102 + L-fucose  (e org1)
   Genes: 226186.12.peg.1663_org1 or 226186.12.peg.1891_org1 or 226186.12.peg.2256_org1 or 226186.12.peg.3020_org1 or 226186.12.peg.3725_org1 or 226186.12.peg.3861_org1 or 226186.12.peg.4021_org1 or 226186.12.peg.4203_org1 or 226186.12.peg.4792_org1

514. Beta-galactosidase, mucin-type O-glycans, extracellular
   mucin-type O-glycan No 102 + H2O => mucin-type O-glycan No 181 + D-Galactose  (e org1)
   Genes: 226186.12.peg.289_org1 or 226186.12.peg.461_org1 or 226186.12.peg.773_org1 or 226186.12.peg.1000_org1 or 226186.12.peg.1009_org1 or 226186.12.peg.1010_org1 or 226186.12.peg.1013_org1 or 226186.12.peg.1664_org1 or 226186.12.peg.1815_org1 or (226186.12.peg.2254_org1 and 226186.12.peg.2255_org1) or 226186.12.peg.2721_org1 or 226186.12.peg.2969_org1 or 226186.12.peg.3019_org1 or 226186.12.peg.3153_org1 or 226186.12.peg.3177_org1 or 226186.12.peg.3241_org1 or 226186.12.peg.3359_org1 or 226186.12.peg.3360_org1 or 226186.12.peg.3407_org1 or 226186.12.peg.3577_org1 or 226186.12.peg.3714_org1 or 226186.12.peg.4112_org1 or 226186.12.peg.4218_org1 or 226186.12.peg.4219_org1 or 226186.12.peg.4223_org1 or 226186.12.peg.4227_org1 or 226186.12.peg.4248_org1 or 226186.12.peg.4312_org1 or 226186.12.peg.4748_org1 or 226186.12.peg.4765_org1

515. Beta-N-acetylhexosaminidase, mucin-type O-glycans, extracellular
   mucin-type O-glycan No 181 + H2O => mucin-type O-glycan No 192 + N-acetyl-D-glucosamine  (e org1)
   Genes: 226186.12.peg.191_org1 or 226186.12.peg.456_org1 or 226186.12.peg.459_org1 or 226186.12.peg.460_org1 or 226186.12.peg.507_org1 or 226186.12.peg.1068_org1 or 226186.12.peg.1659_org1 or 226186.12.peg.1665_org1 or 226186.12.peg.2501_org1 or 226186.12.peg.2517_org1 or 226186.12.peg.3240_org1 or 226186.12.peg.3657_org1 or 226186.12.peg.3930_org1 or 226186.12.peg.4413_org1 or 226186.12.peg.4472_org1 or 226186.12.peg.4761_org1

516. Sialidase, mucin-type O-glycans, extracellular
   mucin-type O-glycan No 192 + H2O => mucin-type O-glycan No 190 + N-acetylneuraminate  (e org1)
   Genes: 226186.12.peg.455_org1 or 226186.12.peg.2798_org1 or 226186.12.peg.3667_org1

517. Sialidase, mucin-type O-glycans, extracellular
   mucin-type O-glycan No 190 + H2O => mucin-type O-glycan No 193 + N-acetylneuraminate  (e org1)
   Genes: 226186.12.peg.455_org1 or 226186.12.peg.2798_org1 or 226186.12.peg.3667_org1

518. Sialidase, mucin-type O-glycans, extracellular
   mucin-type O-glycan No 192 + H2O => mucin-type O-glycan No 191 + N-acetylneuraminate  (e org1)
   Genes: 226186.12.peg.455_org1 or 226186.12.peg.2798_org1 or 226186.12.peg.3667_org1

519. Sialidase, mucin-type O-glycans, extracellular
   mucin-type O-glycan No 191 + H2O => mucin-type O-glycan No 193 + N-acetylneuraminate  (e org1)
   Genes: 226186.12.peg.455_org1 or 226186.12.peg.2798_org1 or 226186.12.peg.3667_org1

520. Sialidase, mucin-type O-glycans, extracellular
   mucin-type O-glycan No 181 + H2O => mucin-type O-glycan No 168 + N-acetylneuraminate  (e org1)
   Genes: 226186.12.peg.455_org1 or 226186.12.peg.2798_org1 or 226186.12.peg.3667_org1

521. Beta-N-acetylhexosaminidase, mucin-type O-glycans, extracellular
   mucin-type O-glycan No 168 + H2O => mucin-type O-glycan No 190 + N-acetyl-D-glucosamine  (e org1)
   Genes: 226186.12.peg.191_org1 or 226186.12.peg.456_org1 or 226186.12.peg.459_org1 or 226186.12.peg.460_org1 or 226186.12.peg.507_org1 or 226186.12.peg.1068_org1 or 226186.12.peg.1659_org1 or 226186.12.peg.1665_org1 or 226186.12.peg.2501_org1 or 226186.12.peg.2517_org1 or 226186.12.peg.3240_org1 or 226186.12.peg.3657_org1 or 226186.12.peg.3930_org1 or 226186.12.peg.4413_org1 or 226186.12.peg.4472_org1 or 226186.12.peg.4761_org1

522. Sialidase, mucin-type O-glycans, extracellular
   mucin-type O-glycan No 168 + H2O => mucin-type O-glycan No 171 + N-acetylneuraminate  (e org1)
   Genes: 226186.12.peg.455_org1 or 226186.12.peg.2798_org1 or 226186.12.peg.3667_org1

523. Beta-N-acetylhexosaminidase, mucin-type O-glycans, extracellular
   mucin-type O-glycan No 171 + H2O => mucin-type O-glycan No 193 + N-acetyl-D-glucosamine  (e org1)
   Genes: 226186.12.peg.191_org1 or 226186.12.peg.456_org1 or 226186.12.peg.459_org1 or 226186.12.peg.460_org1 or 226186.12.peg.507_org1 or 226186.12.peg.1068_org1 or 226186.12.peg.1659_org1 or 226186.12.peg.1665_org1 or 226186.12.peg.2501_org1 or 226186.12.peg.2517_org1 or 226186.12.peg.3240_org1 or 226186.12.peg.3657_org1 or 226186.12.peg.3930_org1 or 226186.12.peg.4413_org1 or 226186.12.peg.4472_org1 or 226186.12.peg.4761_org1

524. Sialidase, mucin-type O-glycans, extracellular
   mucin-type O-glycan No 181 + H2O => mucin-type O-glycan No 169 + N-acetylneuraminate  (e org1)
   Genes: 226186.12.peg.455_org1 or 226186.12.peg.2798_org1 or 226186.12.peg.3667_org1

525. Beta-N-acetylhexosaminidase, mucin-type O-glycans, extracellular
   mucin-type O-glycan No 169 + H2O => mucin-type O-glycan No 191 + N-acetyl-D-glucosamine  (e org1)
   Genes: 226186.12.peg.191_org1 or 226186.12.peg.456_org1 or 226186.12.peg.459_org1 or 226186.12.peg.460_org1 or 226186.12.peg.507_org1 or 226186.12.peg.1068_org1 or 226186.12.peg.1659_org1 or 226186.12.peg.1665_org1 or 226186.12.peg.2501_org1 or 226186.12.peg.2517_org1 or 226186.12.peg.3240_org1 or 226186.12.peg.3657_org1 or 226186.12.peg.3930_org1 or 226186.12.peg.4413_org1 or 226186.12.peg.4472_org1 or 226186.12.peg.4761_org1

526. Sialidase, mucin-type O-glycans, extracellular
   mucin-type O-glycan No 169 + H2O => mucin-type O-glycan No 171 + N-acetylneuraminate  (e org1)
   Genes: 226186.12.peg.455_org1 or 226186.12.peg.2798_org1 or 226186.12.peg.3667_org1

527. Sialidase, mucin-type O-glycans, extracellular
   mucin-type O-glycan No 102 + H2O => mucin-type O-glycan No 130 + N-acetylneuraminate  (e org1)
   Genes: 226186.12.peg.455_org1 or 226186.12.peg.2798_org1 or 226186.12.peg.3667_org1

528. Beta-galactosidase, mucin-type O-glycans, extracellular
   mucin-type O-glycan No 130 + H2O => mucin-type O-glycan No 168 + D-Galactose  (e org1)
   Genes: 226186.12.peg.289_org1 or 226186.12.peg.461_org1 or 226186.12.peg.773_org1 or 226186.12.peg.1000_org1 or 226186.12.peg.1009_org1 or 226186.12.peg.1010_org1 or 226186.12.peg.1013_org1 or 226186.12.peg.1664_org1 or 226186.12.peg.1815_org1 or (226186.12.peg.2254_org1 and 226186.12.peg.2255_org1) or 226186.12.peg.2721_org1 or 226186.12.peg.2969_org1 or 226186.12.peg.3019_org1 or 226186.12.peg.3153_org1 or 226186.12.peg.3177_org1 or 226186.12.peg.3241_org1 or 226186.12.peg.3359_org1 or 226186.12.peg.3360_org1 or 226186.12.peg.3407_org1 or 226186.12.peg.3577_org1 or 226186.12.peg.3714_org1 or 226186.12.peg.4112_org1 or 226186.12.peg.4218_org1 or 226186.12.peg.4219_org1 or 226186.12.peg.4223_org1 or 226186.12.peg.4227_org1 or 226186.12.peg.4248_org1 or 226186.12.peg.4312_org1 or 226186.12.peg.4748_org1 or 226186.12.peg.4765_org1

529. Sialidase, mucin-type O-glycans, extracellular
   mucin-type O-glycan No 130 + H2O => mucin-type O-glycan No 57 + N-acetylneuraminate  (e org1)
   Genes: 226186.12.peg.455_org1 or 226186.12.peg.2798_org1 or 226186.12.peg.3667_org1

530. Beta-galactosidase, mucin-type O-glycans, extracellular
   mucin-type O-glycan No 57 + H2O => mucin-type O-glycan No 171 + D-Galactose  (e org1)
   Genes: 226186.12.peg.289_org1 or 226186.12.peg.461_org1 or 226186.12.peg.773_org1 or 226186.12.peg.1000_org1 or 226186.12.peg.1009_org1 or 226186.12.peg.1010_org1 or 226186.12.peg.1013_org1 or 226186.12.peg.1664_org1 or 226186.12.peg.1815_org1 or (226186.12.peg.2254_org1 and 226186.12.peg.2255_org1) or 226186.12.peg.2721_org1 or 226186.12.peg.2969_org1 or 226186.12.peg.3019_org1 or 226186.12.peg.3153_org1 or 226186.12.peg.3177_org1 or 226186.12.peg.3241_org1 or 226186.12.peg.3359_org1 or 226186.12.peg.3360_org1 or 226186.12.peg.3407_org1 or 226186.12.peg.3577_org1 or 226186.12.peg.3714_org1 or 226186.12.peg.4112_org1 or 226186.12.peg.4218_org1 or 226186.12.peg.4219_org1 or 226186.12.peg.4223_org1 or 226186.12.peg.4227_org1 or 226186.12.peg.4248_org1 or 226186.12.peg.4312_org1 or 226186.12.peg.4748_org1 or 226186.12.peg.4765_org1

531. Sialidase, mucin-type O-glycans, extracellular
   mucin-type O-glycan No 102 + H2O => mucin-type O-glycan No 131 + N-acetylneuraminate  (e org1)
   Genes: 226186.12.peg.455_org1 or 226186.12.peg.2798_org1 or 226186.12.peg.3667_org1

532. Beta-galactosidase, mucin-type O-glycans, extracellular
   mucin-type O-glycan No 131 + H2O => mucin-type O-glycan No 169 + D-Galactose  (e org1)
   Genes: 226186.12.peg.289_org1 or 226186.12.peg.461_org1 or 226186.12.peg.773_org1 or 226186.12.peg.1000_org1 or 226186.12.peg.1009_org1 or 226186.12.peg.1010_org1 or 226186.12.peg.1013_org1 or 226186.12.peg.1664_org1 or 226186.12.peg.1815_org1 or (226186.12.peg.2254_org1 and 226186.12.peg.2255_org1) or 226186.12.peg.2721_org1 or 226186.12.peg.2969_org1 or 226186.12.peg.3019_org1 or 226186.12.peg.3153_org1 or 226186.12.peg.3177_org1 or 226186.12.peg.3241_org1 or 226186.12.peg.3359_org1 or 226186.12.peg.3360_org1 or 226186.12.peg.3407_org1 or 226186.12.peg.3577_org1 or 226186.12.peg.3714_org1 or 226186.12.peg.4112_org1 or 226186.12.peg.4218_org1 or 226186.12.peg.4219_org1 or 226186.12.peg.4223_org1 or 226186.12.peg.4227_org1 or 226186.12.peg.4248_org1 or 226186.12.peg.4312_org1 or 226186.12.peg.4748_org1 or 226186.12.peg.4765_org1

533. Sialidase, mucin-type O-glycans, extracellular
   mucin-type O-glycan No 131 + H2O => mucin-type O-glycan No 57 + N-acetylneuraminate  (e org1)
   Genes: 226186.12.peg.455_org1 or 226186.12.peg.2798_org1 or 226186.12.peg.3667_org1

534. Alpha-L-fucosidase, mucin-type O-glycans, extracellular
   mucin-type O-glycan No 63 + H2O => mucin-type O-glycan No 81 + L-fucose  (e org1)
   Genes: 226186.12.peg.1663_org1 or 226186.12.peg.1891_org1 or 226186.12.peg.2256_org1 or 226186.12.peg.3020_org1 or 226186.12.peg.3725_org1 or 226186.12.peg.3861_org1 or 226186.12.peg.4021_org1 or 226186.12.peg.4203_org1 or 226186.12.peg.4792_org1

535. Beta-galactosidase, mucin-type O-glycans, extracellular
   mucin-type O-glycan No 81 + H2O => mucin-type O-glycan No 152 + D-Galactose  (e org1)
   Genes: 226186.12.peg.289_org1 or 226186.12.peg.461_org1 or 226186.12.peg.773_org1 or 226186.12.peg.1000_org1 or 226186.12.peg.1009_org1 or 226186.12.peg.1010_org1 or 226186.12.peg.1013_org1 or 226186.12.peg.1664_org1 or 226186.12.peg.1815_org1 or (226186.12.peg.2254_org1 and 226186.12.peg.2255_org1) or 226186.12.peg.2721_org1 or 226186.12.peg.2969_org1 or 226186.12.peg.3019_org1 or 226186.12.peg.3153_org1 or 226186.12.peg.3177_org1 or 226186.12.peg.3241_org1 or 226186.12.peg.3359_org1 or 226186.12.peg.3360_org1 or 226186.12.peg.3407_org1 or 226186.12.peg.3577_org1 or 226186.12.peg.3714_org1 or 226186.12.peg.4112_org1 or 226186.12.peg.4218_org1 or 226186.12.peg.4219_org1 or 226186.12.peg.4223_org1 or 226186.12.peg.4227_org1 or 226186.12.peg.4248_org1 or 226186.12.peg.4312_org1 or 226186.12.peg.4748_org1 or 226186.12.peg.4765_org1

536. Beta-N-acetylhexosaminidase, mucin-type O-glycans, extracellular
   mucin-type O-glycan No 152 + H2O => mucin-type O-glycan No 10 + N-acetyl-D-glucosamine  (e org1)
   Genes: 226186.12.peg.191_org1 or 226186.12.peg.456_org1 or 226186.12.peg.459_org1 or 226186.12.peg.460_org1 or 226186.12.peg.507_org1 or 226186.12.peg.1068_org1 or 226186.12.peg.1659_org1 or 226186.12.peg.1665_org1 or 226186.12.peg.2501_org1 or 226186.12.peg.2517_org1 or 226186.12.peg.3240_org1 or 226186.12.peg.3657_org1 or 226186.12.peg.3930_org1 or 226186.12.peg.4413_org1 or 226186.12.peg.4472_org1 or 226186.12.peg.4761_org1

Subsystem: Mucin O-glycan degradation